NL_bin_10_pep (JianfengLiu1/Biohydrogen_GEMs_iMeta): Purine and Pyrimidine Biosynthesis
Organism: an organism or community that the file does not name
24 reactions and 17 genes.
The model file names no subsystems; reactions are grouped by the subsystem or pathway that their identifiers have in BiGG, VMH, KEGG or MetaCyc, so a group may be only a fragment of its pathway.

1. Adenylosuccinate synthase, EC 6.3.4.4
   L-Aspartate + GTP + IMP => N6-(1,2-Dicarboxyethyl)-AMP + GDP + 2 H+ + Phosphate  (cytosol)
   Rhea 15753, 15754; KEGG R01135; MetaNetX MNXR95495

2. Adenylsuccinate lyase, EC 4.3.2.2
   N6-(1,2-Dicarboxyethyl)-AMP <=> AMP + Fumarate  (cytosol)
   Genes: NL_bin_10_GM000798
   Rhea 16853, 16854; KEGG R01083; MetaNetX MNXR95493

3. Adenylosuccinate lyase, EC 4.3.2.2
   (S)-2-[5-Amino-1-(5-phospho-D-ribosyl)imidazole-4-carboxamido]succinate <=> 5-Amino-1-(5-Phospho-D-ribosyl)imidazole-4-carboxamide + Fumarate  (cytosol)
   Genes: NL_bin_10_GM000798
   Rhea 23920, 23921; KEGG R04559; MetaNetX MNXR108966

4. Phosphoribosylaminoimidazolecarboxamide formyltransferase, EC 2.1.2.3
   10-Formyltetrahydrofolate + 5-Amino-1-(5-Phospho-D-ribosyl)imidazole-4-carboxamide <=> 5-Formamido-1-(5-phospho-D-ribosyl)imidazole-4-carboxamide + 5,6,7,8-Tetrahydrofolate  (cytosol)
   Rhea 22192, 22193; KEGG R04560; MetaNetX MNXR95639

5. IMP cyclohydrolase, EC 2.1.2.3, 3.5.4.10
   H2O + IMP <=> 5-Formamido-1-(5-phospho-D-ribosyl)imidazole-4-carboxamide  (cytosol)
   Rhea 18445, 18446; KEGG R01127; MetaNetX MNXR100783

6. Phosphoribosylglycinamide formyltransferase, EC 2.1.2.2
   10-Formyltetrahydrofolate + N1-(5-Phospho-D-ribosyl)glycinamide <=> N2-Formyl-N1-(5-phospho-D-ribosyl)glycinamide + H+ + 5,6,7,8-Tetrahydrofolate  (cytosol)
   Genes: NL_bin_10_GM000929 or NL_bin_10_GM001335
   Rhea 15053, 15054; KEGG R04325; MetaNetX MNXR99623

7. Phosphoribosylformylglycinamidine synthase, EC 6.3.5.3
   ATP + N2-Formyl-N1-(5-phospho-D-ribosyl)glycinamide + L-Glutamine + H2O => ADP + 2-(Formamido)-N1-(5-phospho-D-ribosyl)acetamidine + L-Glutamate + 2 H+ + Phosphate  (cytosol)
   Genes: NL_bin_10_GM000931 or (NL_bin_10_GM000492 and NL_bin_10_GM000931)
   Rhea 17129, 17130; MetaNetX MNXR138721

8. Phosphoribosylaminoimidazole synthase, EC 6.3.3.1
   ATP + 2-(Formamido)-N1-(5-phospho-D-ribosyl)acetamidine => ADP + 5-amino-1-(5-phospho-D-ribosyl)imidazole + H+ + Phosphate  (cytosol)
   Genes: NL_bin_10_GM000929
   Rhea 23032, 23033; MetaNetX MNXR138720

9. Fumarate dependent DHORD, EC 1.3.98.1
   (S)-Dihydroorotate + Fumarate => Orotate + Succinate  (cytosol)
   Genes: NL_bin_10_GM001460
   Rhea 30059, 30060; KEGG R01867; MetaNetX MNXR97425

10. Orotate phosphoribosyltransferase, EC 2.4.2.10
   Orotidine 5'-phosphate + Diphosphate <=> Orotate + 5-Phospho-alpha-D-ribose 1-diphosphate  (cytosol)
   Genes: NL_bin_10_GM000353
   Rhea 10380, 10381; KEGG R01870; MetaNetX MNXR102231

11. Glutamine phosphoribosyldiphosphate amidotransferase, EC 2.4.2.14
   L-Glutamine + H2O + 5-Phospho-alpha-D-ribose 1-diphosphate => L-Glutamate + Diphosphate + 5-Phospho-beta-D-ribosylamine  (cytosol)
   Rhea 14905, 14906; KEGG R01072; MetaNetX MNXR100287

12. Phosphoribosylglycinamide synthase, EC 6.3.4.13
   ATP + Glycine + 5-Phospho-beta-D-ribosylamine <=> ADP + N1-(5-Phospho-D-ribosyl)glycinamide + H+ + Phosphate  (cytosol)
   Genes: NL_bin_10_GM000929
   KEGG R04144; MetaNetX MNXR103139

13. GAR transformylase-T, EC 2.1.2.-
   ATP + Formate + N1-(5-Phospho-D-ribosyl)glycinamide => ADP + N2-Formyl-N1-(5-phospho-D-ribosyl)glycinamide + H+ + Phosphate  (cytosol)
   Genes: NL_bin_10_GM001335
   Rhea 24829, 24830; KEGG R06974; MetaNetX MNXR100042

14. Aspartate carbamoyltransferase, EC 2.1.3.2
   L-Aspartate + Carbamoyl phosphate => N-Carbamoyl-L-aspartate + H+ + Phosphate  (cytosol)
   Genes: NL_bin_10_GM000255
   Rhea 20013, 20014; KEGG R01397; MetaNetX MNXR96080

15. Dihydroorotase, EC 3.5.2.3
   (S)-Dihydroorotate + H2O <=> N-Carbamoyl-L-aspartate + H+  (cytosol)
   Genes: NL_bin_10_GM001473
   Rhea 24296, 24297; KEGG R01993; MetaNetX MNXR97428

16. CTP synthase (glutamine), EC 6.3.4.2
   ATP + L-Glutamine + H2O + UTP => ADP + CTP + L-Glutamate + 2 H+ + Phosphate  (cytosol)
   Genes: NL_bin_10_GM001922
   Rhea 26426, 26427; KEGG R00573; MetaNetX MNXR96945

17. IMP dehydrogenase, EC 1.1.1.205
   H2O + IMP + NAD+ => H+ + NADH + Xanthosine 5'-phosphate  (cytosol)
   Genes: NL_bin_10_GM001157
   Rhea 11708, 11709; KEGG R01130; MetaNetX MNXR100830

18. GMP synthase, EC 6.3.5.2
   ATP + Ammonium + Xanthosine 5'-phosphate => AMP + GMP + 2 H+ + Diphosphate  (cytosol)
   Genes: NL_bin_10_GM001587
   Rhea 18301, 18302; KEGG R01230; MetaNetX MNXR100383

19. Guanylate kinase  GMPdATP, EC 2.7.4.8
   DATP + GMP <=> DADP + GDP  (cytosol)
   Genes: NL_bin_10_GM001328
   MetaNetX MNXR100145

20. GMP synthase, EC 6.3.5.2
   ATP + L-Glutamine + H2O + Xanthosine 5'-phosphate => AMP + L-Glutamate + GMP + 2 H+ + Diphosphate  (cytosol)
   Genes: NL_bin_10_GM001587
   Rhea 11680, 11681; KEGG R01231; MetaNetX MNXR100384

21. Orotidine-5'-phosphate decarboxylase, EC 4.1.1.23
   H+ + Orotidine 5'-phosphate => CO2 + UMP  (cytosol)
   Genes: NL_bin_10_GM000032
   Rhea 11596, 11597; KEGG R00965; MetaNetX MNXR102190

22. Phosphoribosylaminoimidazolesuccinocarboxamide synthase, EC 6.3.2.6
   5-amino-1-(5-phospho-D-ribosyl)imidazole-4-carboxylate + L-Aspartate + ATP => (S)-2-[5-Amino-1-(5-phospho-D-ribosyl)imidazole-4-carboxamido]succinate + ADP + H+ + Phosphate  (cytosol)
   Rhea 22628, 22629; KEGG R04591; MetaNetX MNXR108987

23. Pseudouridine kinase
   ATP + Pseudouridine => ADP + H+ + Pseudouridine 5 phosphate  (cytosol)

24. YUMP synthetase
   Alpha-D-Ribose 5-phosphate + Uracil <=> H2O + Pseudouridine 5 phosphate  (cytosol)
   Genes: NL_bin_10_GM001898 or (NL_bin_10_GM001118 and NL_bin_10_GM001815)
   MetaNetX MNXR103310